Organism: Homo sapiens
Category: Metabolic

Description
A triglyceride (TG, triacylglycerol, TAG, or triacylglyceride) is an ester derived from glycerol and three fatty acids. Triglycerides are the main constituents of body fat in humans and other animals, as well as vegetable fat. They are also present in the blood to enable the bidirectional transference of adipose fat and blood glucose from the liver, and are a major component of human skin oils. (Wikipedia) De novo biosynthesis of triglycerides is also known as the phosphatidic acid pathway, and it is mainly associated with the liver and adipose tissue. All membrane-localized enzymes are coloured dark green in the image. First, dihydroxyacetone phosphate (or glycerone phosphate) from glycolysis is used by the cytosolic enzyme glycerol-3-phosphate dehydrogenase [NAD(+)] to synthesize sn-glycerol 3-phosphate. Second, the mitochondrial outer membrane enzyme glycerol-3-phosphate acyltransferase esterifies an acyl-group to the sn-1 position of sn-glycerol 3-phosphate to form 1-acyl-sn-glycerol 3-phosphate (lysophosphatidic acid or LPA). The next three steps are localized to the endoplasmic reticulum membrane. The enzyme 1-acyl-sn-glycerol-3-phosphate acyltransferase converts LPA into phosphatidic acid (1,2-diacyl-sn-glycerol 3-phosphate) by esterifying an acyl-group to the sn-2 position of the glycerol backbone. Next, magnesium-dependent phosphatidate phosphatase catalyzes the conversion of phosphatidic acid into diacylglycerol. Last, the enzyme diacylglycerol O-acyltransferase synthesizes triacylglycerol from diacylglycerol and a fatty acyl-CoA.

Reactions and transport
1. NADH + Dihydroxyacetone phosphate + Hydrogen Ion => NAD + Glycerol 3-phosphate; catalysed by Glycerol-3-phosphate dehydrogenase [NAD(+)], cytoplasmic (GPD1)
2. Docosanoyl-CoA + Glycerol 3-phosphate => Coenzyme A + LPA(22:0/0:0); catalysed by Glycerol-3-phosphate acyltransferase 1, mitochondrial (GPAM)
3. Anteisoheneicosanoyl-CoA + LPA(22:0/0:0) => Coenzyme A + PA(22:0/a-21:0); catalysed by 1-acyl-sn-glycerol-3-phosphate acyltransferase alpha (AGPAT1)
4. Water + PA(22:0/a-21:0) => DG(22:0/a-21:0/0:0) + Phosphate; catalysed by Phosphatidate phosphatase LPIN1 (LPIN1)
5. DG(22:0/a-21:0/0:0) + Isooctadecanoyl-CoA => Coenzyme A + TG(22:0/a-21:0/i-18:0); catalysed by Diacylglycerol O-acyltransferase 1 (DGAT1)

Linked pathways
Glycolysis via Dihydroxyacetone phosphate

Proteins
Glycerol-3-phosphate acyltransferase 1, mitochondrial (GPAM, Q9HCL2); Glycerol-3-phosphate dehydrogenase [NAD(+)], cytoplasmic (GPD1, P21695); 1-acyl-sn-glycerol-3-phosphate acyltransferase alpha (AGPAT1, Q99943); Diacylglycerol O-acyltransferase 1 (DGAT1, O75907); Phosphatidate phosphatase LPIN1 (LPIN1, Q14693)

Metabolites
Anteisoheneicosanoyl-CoA; Coenzyme A; DG(22:0/a-21:0/0:0); Dihydroxyacetone phosphate; Docosanoyl-CoA; Glycerol 3-phosphate; Hydrogen Ion; Isooctadecanoyl-CoA; LPA(22:0/0:0); NAD; NADH; PA(22:0/a-21:0); Phosphate; TG(22:0/a-21:0/i-18:0); Water

References
PMID 18238778, PMID 21873652, PMID 16214399, PMID 8944226, PMID 24549054, PMID 7772607, PMID 14702039, PMID 17974005

Pathway: De Novo Triacylglycerol Biosynthesis TG(22:0/a-21:0/i-18:0) (SMP0036444, PW037346)